MetaCyc:L-valine biosynthesis in an organism or community that the file does not name
Subsystem of Model Exported from COBRA Toolbox (emilpaulitz/PCM), a genome-scale metabolic model of an organism or community that the file does not name. It holds 12 reactions and 4 genes.

1. pyruvate:pyruvate acetaldehydetransferase (decarboxylating);, EC 2.2.1.6
   2 Pyruvate + H+, proton => 2-Acetolactate + CO2, carbon dioxide  (chloroplast)
   Genes: ATTul_0_3G43760

2. 2,3-Dihydroxy-3-methylbutanoate:NADP+ oxidoreductase (isomerizing), EC 1.1.1.86
   NADPH + H+, proton + 2-Acetolactate => NADP+ + (R)-2,3-dihydroxy-3-methylbutanoate  (chloroplast)
   Genes: ATTul_0_3G53340

3. 2,3-Dihydroxy-3-methylbutanoate hydro-lyase, EC 4.2.1.9
   (R)-2,3-dihydroxy-3-methylbutanoate => H2O, water + 3-Methyl-2-oxobutanoate  (chloroplast)
   Genes: ATTul_0_3G32990

4. 2,3-Dihydroxy-3-methylbutanoate hydro-lyase (reversible), EC 4.2.1.9
   H2O, water + 3-Methyl-2-oxobutanoate => (R)-2,3-dihydroxy-3-methylbutanoate  (chloroplast)
   Genes: ATTul_0_3G32990

5. 2,3-Dihydroxy-3-methylbutanoate:NADP+ oxidoreductase (isomerizing) (reversible), EC 1.1.1.86
   NADP+ + (R)-2,3-dihydroxy-3-methylbutanoate => NADPH + H+, proton + 2-Acetolactate  (chloroplast)
   Genes: ATTul_0_3G53340

6. pyruvate:pyruvate acetaldehydetransferase (decarboxylating);, EC 2.2.1.6
   2 Pyruvate + H+, proton => 2-Acetolactate + CO2, carbon dioxide  (chloroplast)
   Genes: ATTul_0_3G43760

7. (R)-2,3-dihydroxy-3-methylbutanoate:NADP+ oxidoreductase (isomerizing) (reversible), EC 1.1.1.86
   NADPH + H+, proton + 2-Acetolactate => NADP+ + (R)-2,3-dihydroxy-3-methylbutanoate  (chloroplast)
   Genes: ATTul_0_3G53340

8. (R)-2,3-dihydroxy-3-methylbutanoate:NADP+ oxidoreductase (isomerizing), EC 1.1.1.86
   NADP+ + (R)-2,3-dihydroxy-3-methylbutanoate => NADPH + H+, proton + 2-Acetolactate  (chloroplast)
   Genes: ATTul_0_3G53340

9. (R)-2,3-Dihydroxy-3-methylbutanoate hydro-lyase, EC 4.2.1.9
   (R)-2,3-dihydroxy-3-methylbutanoate => H2O, water + 3-Methyl-2-oxobutanoate  (chloroplast)
   Genes: ATTul_0_3G32990

10. (R)-2,3-Dihydroxy-3-methylbutanoate hydro-lyase (reversible), EC 4.2.1.9
   H2O, water + 3-Methyl-2-oxobutanoate => (R)-2,3-dihydroxy-3-methylbutanoate  (chloroplast)
   Genes: ATTul_0_3G32990

11. L-Valine:2-oxoglutarate aminotransferase (reversible), EC 2.6.1.42
   Glutamate + 3-Methyl-2-oxobutanoate => alpha-Ketoglutarate, 2-Oxoglutarate + L-Valine  (chloroplast)
   Genes: ATTul_0_3G44840

12. L-Valine:2-oxoglutarate aminotransferase, EC 2.6.1.42
   alpha-Ketoglutarate, 2-Oxoglutarate + L-Valine => Glutamate + 3-Methyl-2-oxobutanoate  (chloroplast)
   Genes: ATTul_0_3G44840

Genes: ATTul_0_3G43760, ATTul_0_3G32990, ATTul_0_3G44840, ATTul_0_3G53340